Glycerolipid metabolism - Escherichia coli clone D i2
KEGG pathway eld00561
Organism: Escherichia coli clone D i2 (Prokaryotes > Bacteria > Enterobacteria > Escherichia)
The steps and any description are KEGG's general ones. This genome's genes are matched to them by orthology.
Class: Metabolism > Lipid metabolism

## Reactions
sn-Glycerol 3-phosphate => 1-Acyl-sn-glycerol 3-phosphate. sn-Glycerol 3-phosphate + Acyl-CoA <=> 1-Acyl-sn-glycerol 3-phosphate + CoA (R00851, EC 2.3.1.15). Catalysed by glycerol-3-phosphate O-acyltransferase: plsB (i02_4596).
1-Acyl-sn-glycerol 3-phosphate => Phosphatidate. Phosphatidate + CoA <=> 1-Acyl-sn-glycerol 3-phosphate + Acyl-CoA (R02241, EC 2.3.1.51). Catalysed by 1-acyl-sn-glycerol-3-phosphate acyltransferase: plsC (i02_3450).
Glycerol => sn-Glycerol 3-phosphate. ATP + Glycerol <=> ADP + sn-Glycerol 3-phosphate (R00847, EC 2.7.1.30). Catalysed by glycerol kinase: glpK (i02_4471).
Acyl phosphate + sn-Glycerol 3-phosphate => 1-Acyl-sn-glycerol 3-phosphate. Acyl phosphate + sn-Glycerol 3-phosphate <=> 1-Acyl-sn-glycerol 3-phosphate + Orthophosphate (R12241, EC 2.3.1.275). Catalysed by acyl phosphate:glycerol-3-phosphate acyltransferase: ygiH (i02_3504).
1,2-Diacyl-sn-glycerol => Phosphatidate. ATP + 1,2-Diacyl-sn-glycerol <=> ADP + Phosphatidate (R02240, EC 2.7.1.107). Catalysed by diacylglycerol kinase (ATP): dgkA (i02_4598).
Digalactosyl-diacylglycerol => 1,2-Diacyl-3-beta-D-galactosyl-sn-glycerol. Digalactosyl-diacylglycerol + H2O <=> 1,2-Diacyl-3-beta-D-galactosyl-sn-glycerol + D-Galactose (R04470, EC 3.2.1.22). Catalysed by alpha-galactosidase: melA (i02_4709).
Glycerol <=> Glycerone. Glycerol + NAD+ <=> Glycerone + NADH + H+ (R01034, EC 1.1.1.6). Catalysed by glycerol dehydrogenase: gldA (i02_4496).
Glycerone => Glycerone phosphate. Phosphoenolpyruvate + Glycerone <=> Pyruvate + Glycerone phosphate (R01012, EC 2.7.1.121). Catalysed by phosphoenolpyruvate---glycerone phosphotransferase subunit DhaK: ycgT (i02_1488); phosphoenolpyruvate---glycerone phosphotransferase subunit DhaL: i02_1487; phosphoenolpyruvate---glycerone phosphotransferase subunit DhaM: ycgC (i02_1486).
D-Glycerate => 2-Phospho-D-glycerate. D-Glycerate + ATP <=> 2-Phospho-D-glycerate + ADP (R08572, EC 2.7.1.165). Catalysed by glycerate 2-kinase: ybbZ (i02_0604), yhaD (i02_3568).
Glycerol <=> D-Glyceraldehyde. Glycerol + NADP+ <=> D-Glyceraldehyde + NADPH + H+ (R01041, EC 1.1.1.2). Catalysed by alcohol dehydrogenase (NADP+): yahK (i02_0431).
Acyl-[acyl-carrier protein] => Acyl phosphate. Acyl-[acyl-carrier protein] + Orthophosphate <=> Acyl phosphate + Acyl-carrier protein (R12240, EC 2.3.1.274). Catalysed by phosphate acyltransferase: plsX (i02_1244).
